One subsystem of Path2Models BMID000000141549, a genome-scale metabolic model of Aquifex aeolicus (strain VF5): 27 reactions and 55 genes.
The model assigns no subsystems; reactions are grouped by the KEGG pathway of their KEGG reaction, so a group may be only a fragment of its pathway. Arrows are two-way because the pipeline did not curate directions.

1. selenophosphate:L-seryl-tRNASec selenium transferase, EC 2.9.1.1
   H(+) + phosphate + L-selenocysteinyl-tRNA(Sec) <=> selenophosphate + L-seryl-tRNA(Sec)  (intracellular)
   Genes: aq_1031 or MetaCyc_GJBH_736_MONOMER
   KEGG R08219

2. L-serine:tRNASec ligase (AMP-forming), EC 6.1.1.11
   H(+) + ATP + L-serine + tRNA(Sec) <=> diphosphate(3-) + AMP + L-seryl-tRNA(Sec)  (intracellular)
   Genes: aq_298 or MetaCyc_GJBH_223_MONOMER
   KEGG R08218

3. L-glutamate:tRNA(Glu) ligase (AMP-forming), EC 6.1.1.17, 6.1.1.24
   ATP + L-glutamate + tRNA(Glu) <=> diphosphate(3-) + AMP + L-glutamyl-tRNA(Glu)  (intracellular)
   Genes: aq_1221 or MetaCyc_GJBH_871_MONOMER
   KEGG R05578

4. Glu-tRNA(Gln):L-glutamine amido-ligase(ADP-forming), EC 6.3.5.7
   H2O + ATP + L-glutamine zwitterion + L-glutamyl-tRNA(Glu) <=> 2 H(+) + ADP + L-glutamate + Gln-tRNA(Gln) + phosphate  (intracellular)
   Genes: aq_2147a or aq_247 or aq_461 or MetaCyc_GJBH_185_MONOMER or MetaCyc_GJBH_346_MONOMER or MetaCyc_GJBH_1538_MONOMER
   KEGG R03905

5. L-Glutamine:tRNA(Gln) ligase (AMP-forming), EC 6.1.1.18
   H(+) + diphosphate(3-) + AMP + Gln-tRNA(Gln) <=> ATP + L-glutamine zwitterion + tRNA(Gln)  (intracellular)
   KEGG R03652

6. Asp-tRNA(Asn):L-glutamine amido-ligase (ADP-forming), EC 6.3.5.6
   H2O + ATP + L-glutamine zwitterion + L-aspartyl-tRNA(Asn) <=> 2 H(+) + ADP + L-glutamate + Asn-tRNA(Asn) + phosphate  (intracellular)
   Genes: aq_2147a or aq_247 or aq_461 or MetaCyc_GJBH_1538_MONOMER
   KEGG R04212

7. L-Asparagine:tRNA(Asn) ligase (AMP-forming), EC 6.1.1.22
   H(+) + diphosphate(3-) + AMP + Asn-tRNA(Asn) <=> L-asparagine zwitterion + ATP + tRNA(Asn)  (intracellular)
   KEGG R03648

8. L-Aspartate:tRNAAsp ligase (AMP-forming), EC 6.1.1.-, 6.1.1.23
   ATP + L-aspartate(1-) + tRNA(Asn) <=> diphosphate(3-) + AMP + L-aspartyl-tRNA(Asn)  (intracellular)
   Genes: MetaCyc_GJBH_1200_MONOMER
   KEGG R03647

9. L-Aspartate:tRNA(Asp) ligase (AMP-forming), EC 6.1.1.12, 6.1.1.23
   ATP + L-aspartate(1-) + tRNA(Asp) <=> diphosphate(3-) + AMP + L-aspartyl-tRNA(Asn)  (intracellular)
   Genes: aq_1677 or MetaCyc_GJBH_1200_MONOMER
   KEGG R05577

10. L-Isoleucine:tRNA(Ile) ligase (AMP-forming), EC 6.1.1.5
   H(+) + diphosphate(3-) + AMP + L-isoleucyl-tRNA(Ile) <=> L-isoleucine zwitterion + ATP + tRNA(Ile)  (intracellular)
   Genes: aq_305 or MetaCyc_GJBH_227_MONOMER
   KEGG R03656

11. L-Histidine:tRNA(His) ligase (AMP-forming), EC 6.1.1.21
   H(+) + diphosphate(3-) + AMP + L-histidyl-tRNA(His) <=> L-histidine zwitterion + ATP + tRNA(His)  (intracellular)
   Genes: aq_122 or MetaCyc_GJBH_97_MONOMER or MetaCyc_GJBH_822_MONOMER
   KEGG R03655

12. L-Phenylalanine:tRNA(Ala) ligase (AMP-forming), EC 6.1.1.20
   H(+) + diphosphate(3-) + AMP + L-phenylalanyl-tRNA(Phe) <=> ATP + tRNA(Phe) + L-phenylalanine  (intracellular)
   Genes: aq_1730 or aq_953 or MetaCyc_GJBH_683_MONOMER or MetaCyc_GJBH_1237_MONOMER
   KEGG R03660

13. L-Arginine:tRNA(Arg) ligase (AMP-forming), EC 6.1.1.19
   2 H(+) + diphosphate(3-) + AMP + Arg-tRNA(Arg) <=> ATP + L-argininium(1+) + tRNA(Arg)  (intracellular)
   Genes: aq_923 or MetaCyc_GJBH_662_MONOMER
   KEGG R03646

14. L-Cysteine:tRNA(Cys) ligase (AMP-forming), EC 6.1.1.16
   H(+) + ATP + L-cysteine zwitterion + tRNA(Cys) <=> diphosphate(3-) + AMP + L-cysteinyl-tRNA(Cys)  (intracellular)
   Genes: aq_1068 or MetaCyc_GJBH_761_MONOMER
   KEGG R03650

15. glycine:tRNA(Gly) ligase (AMP-forming), EC 6.1.1.14
   H(+) + diphosphate(3-) + AMP + glycyl-tRNA(Gly) <=> glycine + ATP + tRNA(Gly)  (intracellular)
   Genes: aq_2141 or aq_945 or MetaCyc_GJBH_1530_MONOMER or MetaCyc_GJBH_677_MONOMER
   KEGG R03654

16. L-Serine:tRNA(Ser) ligase (AMP-forming), EC 6.1.1.11
   H(+) + diphosphate(3-) + AMP + L-seryl-tRNA(Ser) <=> ATP + L-serine + tRNA(Ser)  (intracellular)
   Genes: aq_298 or MetaCyc_GJBH_223_MONOMER
   KEGG R03662

17. L-Methionine:tRNAMet ligase (AMP-forming), EC 6.1.1.10
   H(+) + diphosphate(3-) + AMP + Met-tRNA(Met) <=> ATP + L-methionine zwitterion + tRNA(Met)  (intracellular)
   Genes: aq_1257 or MetaCyc_GJBH_317_MONOMER or MetaCyc_GJBH_899_MONOMER
   KEGG R03659

18. L-Valine:tRNAVal ligase (AMP-forming), EC 6.1.1.9
   H(+) + diphosphate(3-) + AMP + L-valyl-tRNA(Val) <=> L-valine zwitterion + ATP + tRNA(Val)  (intracellular)
   Genes: aq_1413 or MetaCyc_GJBH_1017_MONOMER
   KEGG R03665

19. L-Alanine:tRNA(Ala) ligase (AMP-forming), EC 6.1.1.7
   H(+) + diphosphate(3-) + AMP + Ala-tRNA(Ala) <=> ATP + L-alanine zwitterion + tRNA(Ala)  (intracellular)
   Genes: aq_1293 or MetaCyc_GJBH_925_MONOMER
   KEGG R03038

20. L-Lysine:tRNALys ligase (AMP-forming), EC 6.1.1.6
   H(+) + ATP + L-lysinium(1+) + MNXM95609 <=> diphosphate(3-) + AMP + L-lysyl-tRNA(Lys)  (intracellular)
   Genes: aq_1202 or aq_763 or MetaCyc_GJBH_858_MONOMER or MetaCyc_GJBH_548_MONOMER
   KEGG R03658

21. L-Leucine:tRNA(Leu) ligase (AMP-forming), EC 6.1.1.4
   H(+) + diphosphate(3-) + AMP + Leu-tRNA(Leu) <=> L-leucine zwitterion + ATP + tRNA(Leu)  (intracellular)
   Genes: aq_1770 or aq_351 or MetaCyc_GJBH_259_MONOMER or MetaCyc_GJBH_1267_MONOMER
   KEGG R03657

22. L-Threonine:tRNA(Thr) ligase (AMP-forming), EC 6.1.1.3
   H(+) + diphosphate(3-) + AMP + L-threonyl-tRNA(Thr) <=> L-threonine zwitterion + ATP + tRNA(Thr)  (intracellular)
   Genes: aq_1667 or MetaCyc_GJBH_1193_MONOMER
   KEGG R03663

23. L-Tryptophan -tRNA(Trp) ligase (AMP-forming), EC 6.1.1.2
   H(+) + diphosphate(3-) + AMP + L-tryptophyl-tRNA(Trp) <=> ATP + tRNA(Trp) + L-tryptophan zwitterion  (intracellular)
   Genes: aq_992 or MetaCyc_GJBH_711_MONOMER
   KEGG R03664

24. L-Tyrosine:tRNA(Tyr) ligase (AMP-forming), EC 6.1.1.1
   H(+) + diphosphate(3-) + AMP + L-tyrosyl-tRNA(Tyr) <=> ATP + L-tyrosine zwitterion + tRNA(Tyr)  (intracellular)
   Genes: aq_1751 or MetaCyc_GJBH_1250_MONOMER
   KEGG R02918

25. L-proline:tRNA(Pro) ligase (AMP-forming), EC 6.1.1.15
   H(+) + diphosphate(3-) + AMP + L-prolyl-tRNA(Pro) <=> L-proline + ATP + tRNA(Pro)  (intracellular)
   Genes: aq_365 or MetaCyc_GJBH_269_MONOMER
   KEGG R03661

26. L-Glutamate:tRNA(Gln) ligase (AMP-forming), EC 6.1.1.24
   H(+) + ATP + tRNA(Gln) + L-glutamate <=> diphosphate(3-) + AMP + L-glutamyl-tRNA(Glu)  (intracellular)
   Genes: MetaCyc_GJBH_871_MONOMER
   KEGG R03651

27. 10-Formyltetrahydrofolate:L-methionyl-tRNA N-formyltransferase, EC 2.1.2.9
   (6S)-5,6,7,8-tetrahydrofolate + N-formylmethionyl-tRNA(fMet) <=> 10-formyltetrahydrofolate(2-) + Met-tRNA(Met)  (intracellular)
   Genes: aq_2131
   KEGG R03940

Subsystem: Aminoacyl-tRNA biosynthesis